One subsystem of AGORA2 Helicobacter pylori Hp H 43, a genome-scale metabolic model of Helicobacter pylori Hp H 43, version 2.01: 3 reactions and 2 genes.
Reactions are grouped by the subsystem they have in other AGORA2 strains.

- Dimethylallyl diphosphate + Isopentenyl diphosphate -> Geranyl diphosphate + Diphosphate in the cytoplasm. Dimethylallyltranstransferase (EC 2.5.1.1), encoded by unknown gene and AYS17_RS04665 and unknown genes.
- Geranyl diphosphate + Isopentenyl diphosphate -> Farnesyl diphosphate + Diphosphate in the cytoplasm. Geranyltranstransferase (EC 2.5.1.10), encoded by unknown genes and AYS17_RS04665 and unknown gene) or AYS17_RS04665.
- Farnesyl diphosphate + Isopentenyl diphosphate -> Diphosphate + trans,trans,cis-Geranylgeranyl diphosphate in the cytoplasm. Farnesyltranstransferase (Trans, Trans, Cis-Geranylgeranyl Diphosphate-Generating) (EC 2.5.1.-), encoded by AYS17_RS01585.

Subsystem: Cholesterol metabolism